Biosynthesis of secondary metabolites - Methanosarcina barkeri Fusaro (part 2 of 2)
KEGG pathway mba01110
Organism: Methanosarcina barkeri Fusaro (Prokaryotes > Archaea > Methanobacteriota > Methanosarcina)
Derived from the reference map by orthology, which does not show that the pathway is active here.

Further reactions
  Glycerone phosphate <=> sn-Glycerol 1-phosphate. sn-Glycerol 1-phosphate + NAD+ <=> Glycerone phosphate + NADH + H+ (R05679, EC 1.1.1.261). Catalysed by glycerol-1-phosphate dehydrogenase [NAD(P)+]: Mbar_A0291.
  sn-Glycerol 1-phosphate <=> 3-(O-Geranylgeranyl)-sn-glycerol 1-phosphate. Geranylgeranyl diphosphate + sn-Glycerol 1-phosphate <=> Diphosphate + 3-(O-Geranylgeranyl)-sn-glycerol 1-phosphate (R04158, EC 2.5.1.41). Catalysed by phosphoglycerol geranylgeranyltransferase: Mbar_A0675.
  3-(O-Geranylgeranyl)-sn-glycerol 1-phosphate <=> 2,3-Bis-(O-geranylgeranyl)-sn-glycerol 1-phosphate. Geranylgeranyl diphosphate + 3-(O-Geranylgeranyl)-sn-glycerol 1-phosphate <=> Diphosphate + 2,3-Bis-(O-geranylgeranyl)-sn-glycerol 1-phosphate (R04520, EC 2.5.1.42). Catalysed by geranylgeranylglycerol-phosphate geranylgeranyltransferase: Mbar_A0315, Mbar_A1863.
  2,3-Bis-(O-geranylgeranyl)-sn-glycerol 1-phosphate <=> CDP-2,3-bis-(O-geranylgeranyl)-sn-glycerol. CTP + 2,3-Bis-(O-geranylgeranyl)-sn-glycerol 1-phosphate <=> Diphosphate + CDP-2,3-bis-(O-geranylgeranyl)-sn-glycerol (R08966, EC 2.7.7.67). Catalysed by CDP-2,3-bis-(O-geranylgeranyl)-sn-glycerol synthase: Mbar_A3516.
  CDP-2,3-bis-(O-geranylgeranyl)-sn-glycerol <=> 2,3-Bis-(O-geranylgeranyl)-sn-glycero-1-phospho-L-serine. CDP-2,3-bis-(O-geranylgeranyl)-sn-glycerol + L-Serine <=> CMP + 2,3-Bis-(O-geranylgeranyl)-sn-glycero-1-phospho-L-serine (R10255, EC 2.7.8.38). Catalysed by archaetidylserine synthase: Mbar_A0874.
  2,3-Bis-(O-geranylgeranyl)-sn-glycerol 1-phosphate <=> 2,3-Bis-(O-phytanyl)-sn-glycerol 1-phosphate. 2,3-Bis-(O-phytanyl)-sn-glycerol 1-phosphate + 8 NAD+ <=> 2,3-Bis-(O-geranylgeranyl)-sn-glycerol 1-phosphate + 8 NADH + 8 H+ (R10325, EC 1.3.1.101). Catalysed by digeranylgeranylglycerophospholipid reductase: Mbar_A3422.
  2,3-Bis-(O-geranylgeranyl)-sn-glycerol 1-phosphate <=> 2,3-Bis-(O-phytanyl)-sn-glycerol 1-phosphate. 2,3-Bis-(O-phytanyl)-sn-glycerol 1-phosphate + 8 NADP+ <=> 2,3-Bis-(O-geranylgeranyl)-sn-glycerol 1-phosphate + 8 NADPH + 8 H+ (R10326, EC 1.3.1.101). Catalysed by digeranylgeranylglycerophospholipid reductase: Mbar_A3422.
  2,3-Bis-(O-geranylgeranyl)-sn-glycerol 1-phosphate <=> 2,3-Bis-(O-phytanyl)-sn-glycerol 1-phosphate. 2,3-Bis-(O-phytanyl)-sn-glycerol 1-phosphate + Acceptor <=> 2,3-Bis-(O-geranylgeranyl)-sn-glycerol 1-phosphate + Reduced acceptor (R10331, EC 1.3.7.11). Catalysed by digeranylgeranylglycerophospholipid reductase: Mbar_A3422.
  Glycerone phosphate <=> sn-Glycerol 1-phosphate. sn-Glycerol 1-phosphate + NADP+ <=> Glycerone phosphate + NADPH + H+ (R05680, EC 1.1.1.261). Catalysed by glycerol-1-phosphate dehydrogenase [NAD(P)+]: Mbar_A0291.
  Pyruvate <=> Phosphoenolpyruvate. ATP + Pyruvate + H2O <=> AMP + Phosphoenolpyruvate + Orthophosphate (R00199, EC 2.7.9.2). Catalysed by pyruvate, water dikinase: Mbar_A2223, Mbar_A3094.
  Pyruvate <=> Phosphoenolpyruvate. ATP + Pyruvate <=> ADP + Phosphoenolpyruvate (R00200, EC 2.7.1.40). Catalysed by pyruvate kinase: Mbar_A0175.
  Pyruvate <=> Acetyl-CoA. 2 Reduced ferredoxin + Acetyl-CoA + CO2 + 2 H+ <=> 2 Oxidized ferredoxin + Pyruvate + CoA (R01196, EC 1.2.7.1, 1.2.7.11). Catalysed by pyruvate ferredoxin oxidoreductase alpha subunit: Mbar_A1000; pyruvate ferredoxin oxidoreductase beta subunit: Mbar_A0999, Mbar_A3180; pyruvate ferredoxin oxidoreductase delta subunit: Mbar_A1001; pyruvate ferredoxin oxidoreductase gamma subunit: Mbar_A1002; 2-oxoglutarate/2-oxoacid ferredoxin oxidoreductase subunit alpha: Mbar_A2214; 2-oxoglutarate/2-oxoacid ferredoxin oxidoreductase subunit beta: Mbar_A2215.
  4-Coumarate <=> 4-Hydroxystyrene. 4-Coumarate <=> 4-Hydroxystyrene + CO2 (R02952, EC 4.1.1.102). Catalysed by flavin prenyltransferase: Mbar_A1628.
  L-Tyrosine <=> 3-(4-Hydroxyphenyl)pyruvate. L-Tyrosine + 2-Oxoglutarate <=> 3-(4-Hydroxyphenyl)pyruvate + L-Glutamate (R00734, EC 2.6.1.1, 2.6.1.9). Catalysed by aspartate aminotransferase: Mbar_A2083, Mbar_A3133; histidinol-phosphate aminotransferase: Mbar_A0872.
  L-Tyrosine <=> Tyramine. L-Tyrosine <=> Tyramine + CO2 (R00736, EC 4.1.1.25). Catalysed by tyrosine decarboxylase / aspartate 1-decarboxylase: Mbar_A0977.
  Geranylgeranyl diphosphate <=> all-trans-Pentaprenyl diphosphate. Geranylgeranyl diphosphate + Isopentenyl diphosphate <=> all-trans-Pentaprenyl diphosphate + Diphosphate (R07475, EC 2.5.1.81). Catalysed by geranylfarnesyl diphosphate synthase: Mbar_A0394.
  Menaquinone <=> Menaquinol. Menaquinone + H+ + NADH <=> Menaquinol + NAD+ (R02964, EC 1.6.5.2). Catalysed by NAD(P)H dehydrogenase (quinone): Mbar_A1308; NAD(P)H dehydrogenase (quinone): Mbar_A1914.
  Phylloquinol <=> Phylloquinone. Phylloquinone + NADH + H+ <=> Phylloquinol + NAD+ (R03816, EC 1.6.5.2). Catalysed by NAD(P)H dehydrogenase (quinone): Mbar_A1308; NAD(P)H dehydrogenase (quinone): Mbar_A1914.
  (S)-2-Acetolactate <=> (R)-Acetoin. (S)-2-Acetolactate <=> (R)-Acetoin + CO2 (R02948, EC 4.1.1.5). Catalysed by acetolactate decarboxylase: Mbar_A2915, Mbar_A2916.
  L-Histidine <=> Histamine. L-Histidine <=> Histamine + CO2 (R01167, EC 4.1.1.22). Catalysed by histidine decarboxylase: Mbar_A2979.
  2-Oxoglutarate <=> (R)-2-Hydroxybutane-1,2,4-tricarboxylate. Acetyl-CoA + H2O + 2-Oxoglutarate <=> (R)-2-Hydroxybutane-1,2,4-tricarboxylate + CoA (R00271, EC 2.3.3.14). Catalysed by methanogen homocitrate synthase: Mbar_A2192.
  (R)-2-Hydroxybutane-1,2,4-tricarboxylate <=> (Z)-But-1-ene-1,2,4-tricarboxylate. (R)-2-Hydroxybutane-1,2,4-tricarboxylate <=> (Z)-But-1-ene-1,2,4-tricarboxylate + H2O (R03444, EC 4.2.1.114). Catalysed by methanogen homoaconitase large subunit: Mbar_A1961; methanogen homoaconitase small subunit: Mbar_A0244, Mbar_A2270.
  2-Oxoglutarate <=> Succinyl-CoA. 2 Reduced ferredoxin + Succinyl-CoA + CO2 + 2 H+ <=> 2 Oxidized ferredoxin + 2-Oxoglutarate + CoA (R01197, EC 1.2.7.11, 1.2.7.3). Catalysed by 2-oxoglutarate/2-oxoacid ferredoxin oxidoreductase subunit alpha: Mbar_A2214; 2-oxoglutarate/2-oxoacid ferredoxin oxidoreductase subunit beta: Mbar_A2215.
  L-Glutamate <=> 2-Oxoglutarate. 2 L-Glutamate + NADP+ <=> L-Glutamine + 2-Oxoglutarate + NADPH + H+ (R00114, EC 1.4.1.13). Catalysed by glutamate synthase (NADPH) small chain: Mbar_A0227.
  L-Glutamate <=> L-Glutamyl 5-phosphate. ATP + L-Glutamate <=> ADP + L-Glutamyl 5-phosphate (R00239, EC 2.7.2.11). Catalysed by glutamate 5-kinase: Mbar_A0481.
  L-Glutamate <=> N-Acetyl-L-glutamate. Acetyl-CoA + L-Glutamate <=> CoA + N-Acetyl-L-glutamate (R00259, EC 2.3.1.1). Catalysed by amino-acid N-acetyltransferase: Mbar_A0587, Mbar_A0723; glutamate N-acetyltransferase / amino-acid N-acetyltransferase: Mbar_A2003.
  N-Acetyl-L-glutamate <=> N-Acetyl-L-glutamate 5-phosphate. ATP + N-Acetyl-L-glutamate <=> ADP + N-Acetyl-L-glutamate 5-phosphate (R02649, EC 2.7.2.8). Catalysed by acetylglutamate kinase: Mbar_A1181.
  Protoporphyrin <=> Magnesium protoporphyrin. ATP + Protoporphyrin + Magnesium cation + H2O <=> ADP + Orthophosphate + Magnesium protoporphyrin + 2 H+ (R03877, EC 6.6.1.1). Catalysed by magnesium chelatase subunit D: Mbar_A1776.
  3-Phospho-D-glycerate <=> 3-Phospho-D-glyceroyl phosphate. ATP + 3-Phospho-D-glycerate <=> ADP + 3-Phospho-D-glyceroyl phosphate (R01512, EC 2.7.2.3). Catalysed by phosphoglycerate kinase: Mbar_A1808, Mbar_A3562.
  3-Phospho-D-glycerate <=> 3-Phosphonooxypyruvate. 3-Phospho-D-glycerate + NAD+ <=> 3-Phosphonooxypyruvate + NADH + H+ (R01513, EC 1.1.1.95). Catalysed by D-3-phosphoglycerate dehydrogenase / 2-oxoglutarate reductase: Mbar_A1431.
  L-Serine <=> O-Phospho-L-serine. O-Phospho-L-serine + H2O <=> L-Serine + Orthophosphate (R00582, EC 3.1.3.3). Catalysed by phosphoserine phosphatase: Mbar_A1094.
  O-Phospho-L-serine <=> 3-Phosphonooxypyruvate. O-Phospho-L-serine + 2-Oxoglutarate <=> 3-Phosphonooxypyruvate + L-Glutamate (R04173, EC 2.6.1.52). Catalysed by phosphoserine aminotransferase: Mbar_A1294.
  2-(2'-Methylthio)ethylmalic acid <=> 3-(2'-Methylthio)ethylmalic acid (R08620, EC 4.2.1.170). Catalysed by 3-isopropylmalate/(R)-2-methylmalate dehydratase large subunit: Mbar_A2167.
  2-Oxo-5-methylthiopentanoic acid <=> Homomethionine. 2-Oxo-5-methylthiopentanoic acid + L-Amino acid <=> Homomethionine + 2-Oxo acid (R08622, EC 2.6.1.-). Catalysed by branched-chain amino acid aminotransferase: Mbar_A0576.
  L-Homocysteine <=> L-Methionine. 5-Methyltetrahydropteroyltri-L-glutamate + L-Homocysteine <=> Tetrahydropteroyltri-L-glutamate + L-Methionine (R04405, EC 2.1.1.14). Catalysed by 5-methyltetrahydropteroyltriglutamate--homocysteine methyltransferase: Mbar_A1022, Mbar_A1023.
  2-Phospho-D-glycerate <=> Phosphoenolpyruvate. 2-Phospho-D-glycerate <=> Phosphoenolpyruvate + H2O (R00658, EC 4.2.1.11). Catalysed by enolase 1/2/3: Mbar_A2850.
  2-Phospho-D-glycerate <=> 3-Phospho-D-glycerate (R01518, EC 5.4.2.11, 5.4.2.12). Catalysed by 2,3-bisphosphoglycerate-dependent phosphoglycerate mutase: Mbar_A2961; 2,3-bisphosphoglycerate-independent phosphoglycerate mutase: Mbar_A1223, Mbar_A2222; 2,3-bisphosphoglycerate-independent phosphoglycerate mutase: Mbar_A0860.
  Ammonia <=> L-Glutamine. L-Glutamine + H2O <=> L-Glutamate + Ammonia (R00256, EC 3.5.1.2, 6.3.5.5). Catalysed by carbamoyl-phosphate synthase large subunit: Mbar_A2374; carbamoyl-phosphate synthase small subunit: Mbar_A2375; phosphoribosylformylglycinamidine synthase subunit PurQ / glutaminase: Mbar_A2755.
  L-Proline <=> (S)-1-Pyrroline-5-carboxylate. L-Proline + NAD+ <=> (S)-1-Pyrroline-5-carboxylate + NADH + H+ (R01248, EC 1.5.1.2). Catalysed by pyrroline-5-carboxylate reductase: Mbar_A0480.
  L-Proline <=> (S)-1-Pyrroline-5-carboxylate. L-Proline + NADP+ <=> (S)-1-Pyrroline-5-carboxylate + NADPH + H+ (R01251, EC 1.5.1.2). Catalysed by pyrroline-5-carboxylate reductase: Mbar_A0480.
  ADP <=> ATP. ATP + H2O <=> ADP + Orthophosphate (R00086, EC 3.6.1.15). Catalysed by nucleoside-triphosphatase: Mbar_A3054.
  Phosphatidylserine <=> Phosphatidylethanolamine. Phosphatidylserine <=> Phosphatidylethanolamine + CO2 (R02055, EC 4.1.1.65). Catalysed by phosphatidylserine decarboxylase: Mbar_A0875.
  ADP <=> ATP. ATP + NDP <=> ADP + Nucleoside triphosphate (R00331, EC 2.7.4.6). Catalysed by nucleoside-diphosphate kinase: Mbar_A3385.
  L-Glutamate 5-semialdehyde <=> L-Glutamyl 5-phosphate. L-Glutamate 5-semialdehyde + Orthophosphate + NADP+ <=> L-Glutamyl 5-phosphate + NADPH + H+ (R03313, EC 1.2.1.41). Catalysed by glutamate-5-semialdehyde dehydrogenase: Mbar_A0482.
  N-Acetyl-L-glutamate 5-semialdehyde <=> N-Acetyl-L-glutamate 5-phosphate. N-Acetyl-L-glutamate 5-semialdehyde + Orthophosphate + NADP+ <=> N-Acetyl-L-glutamate 5-phosphate + NADPH + H+ (R03443, EC 1.2.1.38). Catalysed by N-acetyl-gamma-glutamyl-phosphate reductase: Mbar_A2001.
  L-Ornithine <=> Putrescine. L-Ornithine <=> Putrescine + CO2 (R00670, EC 4.1.1.17). Catalysed by ornithine decarboxylase: Mbar_A2177.
  D-Fructose 1,6-bisphosphate <=> Glycerone phosphate + D-Glyceraldehyde 3-phosphate (R01068, EC 4.1.2.13). Catalysed by fructose-bisphosphate aldolase / 6-deoxy-5-ketofructose 1-phosphate synthase: Mbar_A0176, Mbar_A2224; fructose-bisphosphate aldolase / 2-amino-3,7-dideoxy-D-threo-hept-6-ulosonate synthase: Mbar_A0753, Mbar_A0920.
  D-Glyceraldehyde 3-phosphate <=> Glycerone phosphate (R01015, EC 5.3.1.1). Catalysed by triosephosphate isomerase (TIM): Mbar_A0934.
  D-Glyceraldehyde 3-phosphate <=> 3-Phospho-D-glyceroyl phosphate. D-Glyceraldehyde 3-phosphate + Orthophosphate + NAD+ <=> 3-Phospho-D-glyceroyl phosphate + NADH + H+ (R01061, EC 1.2.1.59). Catalysed by glyceraldehyde-3-phosphate dehydrogenase (NAD(P)+) (phosphorylating): Mbar_A2189, Mbar_A3564.
  D-Glyceraldehyde 3-phosphate <=> 3-Phospho-D-glyceroyl phosphate. D-Glyceraldehyde 3-phosphate + Orthophosphate + NADP+ <=> 3-Phospho-D-glyceroyl phosphate + NADPH + H+ (R01063, EC 1.2.1.59). Catalysed by glyceraldehyde-3-phosphate dehydrogenase (NAD(P)+) (phosphorylating): Mbar_A2189, Mbar_A3564.
  D-Ribose 5-phosphate <=> 5-Phospho-alpha-D-ribose 1-diphosphate. ATP + D-Ribose 5-phosphate <=> AMP + 5-Phospho-alpha-D-ribose 1-diphosphate (R01049, EC 2.7.6.1). Catalysed by ribose-phosphate pyrophosphokinase: Mbar_A0363.
  D-Ribose 5-phosphate <=> D-Ribulose 5-phosphate (R01056, EC 5.3.1.6). Catalysed by ribose 5-phosphate isomerase A: Mbar_A3172.
  D-Fructose 6-phosphate <=> D-Fructose 1,6-bisphosphate. D-Fructose 1,6-bisphosphate + H2O <=> D-Fructose 6-phosphate + Orthophosphate (R00762, EC 3.1.3.11). Catalysed by fructose-1,6-bisphosphatase II: Mbar_A1836.
  D-Fructose 1,6-bisphosphate <=> 6-Deoxy-5-ketofructose 1-phosphate. Methylglyoxal + D-Fructose 1,6-bisphosphate <=> D-Glyceraldehyde 3-phosphate + 6-Deoxy-5-ketofructose 1-phosphate (R10049, EC 2.2.1.11). Catalysed by fructose-bisphosphate aldolase / 6-deoxy-5-ketofructose 1-phosphate synthase: Mbar_A0176, Mbar_A2224.
  L-Aspartate 4-semialdehyde + 6-Deoxy-5-ketofructose 1-phosphate <=> 2-Amino-3,7-dideoxy-D-threo-hept-6-ulosonic acid. L-Aspartate 4-semialdehyde + 6-Deoxy-5-ketofructose 1-phosphate <=> 2-Amino-3,7-dideoxy-D-threo-hept-6-ulosonic acid + Hydroxypyruvaldehyde phosphate (R08568, EC 2.2.1.10). Catalysed by fructose-bisphosphate aldolase / 2-amino-3,7-dideoxy-D-threo-hept-6-ulosonate synthase: Mbar_A0753, Mbar_A0920.
  2-Amino-3,7-dideoxy-D-threo-hept-6-ulosonic acid <=> 3-Dehydroquinate. 2-Amino-3,7-dideoxy-D-threo-hept-6-ulosonic acid + H2O + NAD+ <=> 3-Dehydroquinate + Ammonia + NADH + H+ (R08569, EC 1.4.1.24). Catalysed by 3-dehydroquinate synthase II: Mbar_A0921.
  D-Fructose 6-phosphate <=> D-Fructose 1,6-bisphosphate. ADP + D-Fructose 6-phosphate <=> AMP + D-Fructose 1,6-bisphosphate (R05805, EC 2.7.1.146). Catalysed by ADP-dependent phosphofructokinase/glucokinase: Mbar_A2004, Mbar_A2005.
  Sirohydrochlorin <=> Nickel-sirohydrochlorin. Sirohydrochlorin + Nickel(2+) <=> Nickel-sirohydrochlorin + 2 H+ (R11626, EC 4.99.1.11). Catalysed by sirohydrochlorin cobalto/nickelchelatase: Mbar_A0344, Mbar_A2400.
  Nickel-sirohydrochlorin <=> Nickel-sirohydrochlorin a,c-diamide. Nickel-sirohydrochlorin + 2 ATP + 2 L-Glutamine + 2 H2O <=> Nickel-sirohydrochlorin a,c-diamide + 2 ADP + 2 L-Glutamate + 2 Orthophosphate (R11627, EC 6.3.5.12). Catalysed by Ni-sirohydrochlorin a,c-diamide synthase: Mbar_A0348.
  Nickel-sirohydrochlorin a,c-diamide <=> 15,17(3)-Seco-F430-17(3)-acid. ATP + Nickel-sirohydrochlorin a,c-diamide + 3 Reduced acceptor + H2O <=> ADP + Orthophosphate + 15,17(3)-Seco-F430-17(3)-acid + 3 Acceptor (R11628, EC 6.3.3.7). Catalysed by Ni-sirohydrochlorin a,c-diamide reductive cyclase subunit CfbC: Mbar_A0347; Ni-sirohydrochlorin a,c-diamide reductive cyclase subunit CfbD: Mbar_A0346.
  15,17(3)-Seco-F430-17(3)-acid <=> Coenzyme F430. 15,17(3)-Seco-F430-17(3)-acid + ATP <=> Coenzyme F430 + ADP + Orthophosphate (R11629, EC 6.4.1.9). Catalysed by coenzyme F430 synthetase: Mbar_A0345.
  Indole <=> L-Tryptophan. L-Serine + Indole <=> L-Tryptophan + H2O (R00674, EC 4.2.1.20). Catalysed by tryptophan synthase alpha chain: Mbar_A3623; tryptophan synthase beta chain: Mbar_A3622; tryptophan synthase beta chain: Mbar_A3503.
  L-Arginine <=> L-Citrulline. L-Arginine + H2O <=> L-Citrulline + Ammonia (R00552, EC 3.5.3.6). Catalysed by arginine deiminase: Mbar_A1693.
  L-Arginine <=> Agmatine. L-Arginine <=> Agmatine + CO2 (R00566, EC 4.1.1.19). Catalysed by arginine decarboxylase: Mbar_A2039, Mbar_A2492.
  Agmatine <=> Putrescine. Agmatine + H2O <=> Putrescine + Urea (R01157, EC 3.5.3.11). Catalysed by agmatinase: Mbar_A0694.
  Prephenate <=> 3-(4-Hydroxyphenyl)pyruvate. Prephenate + NAD+ <=> 3-(4-Hydroxyphenyl)pyruvate + CO2 + NADH + H+ (R01728, EC 1.3.1.12). Catalysed by prephenate dehydrogenase: Mbar_A0924.
  Isocitrate <=> 2-Oxoglutarate. Isocitrate + NAD+ <=> 2-Oxoglutarate + CO2 + NADH + H+ (R00709, EC 1.1.1.41). Catalysed by isocitrate dehydrogenase (NAD+): Mbar_A0623.
  (S)-Malate <=> Fumarate. (S)-Malate <=> Fumarate + H2O (R01082, EC 4.2.1.2). Catalysed by fumarate hydratase subunit alpha: Mbar_A2418; fumarate hydratase subunit beta: Mbar_A2417; fumarate hydratase, class II: Mbar_A0425.
  D-Glucose 1-phosphate <=> alpha-D-Glucose 6-phosphate (R00959, EC 5.4.2.2). Catalysed by phosphomannomutase / phosphoglucomutase: Mbar_A0721, Mbar_A2225.
  alpha-D-Glucose 6-phosphate <=> beta-D-Glucose 6-phosphate (R02739, EC 5.3.1.9). Catalysed by glucose-6-phosphate isomerase, archaeal: Mbar_A1750.
  alpha-D-Glucose 6-phosphate <=> beta-D-Fructose 6-phosphate (R02740, EC 5.3.1.9). Catalysed by glucose-6-phosphate isomerase, archaeal: Mbar_A1750.
  alpha-D-Glucose 6-phosphate <=> D-Fructose 6-phosphate (R13199, EC 5.3.1.9). Catalysed by glucose-6-phosphate isomerase, archaeal: Mbar_A1750.
  D-Glucose 1-phosphate <=> D-Glucose 6-phosphate (R08639, EC 5.4.2.2). Catalysed by phosphomannomutase / phosphoglucomutase: Mbar_A0721, Mbar_A2225.
  D-Glucose 6-phosphate <=> D-Fructose 6-phosphate (R00771, EC 5.3.1.9). Catalysed by glucose-6-phosphate isomerase, archaeal: Mbar_A1750.
  D-Glucose 6-phosphate <=> 1D-myo-Inositol 3-phosphate (R07324, EC 5.5.1.4). Catalysed by myo-inositol-1-phosphate synthase: Mbar_A1040.
  1D-myo-Inositol 3-phosphate <=> myo-Inositol. 1D-myo-Inositol 3-phosphate + H2O <=> myo-Inositol + Orthophosphate (R01187, EC 3.1.3.25). Catalysed by myo-inositol-1(or 4)-monophosphatase: Mbar_A2190.
  Starch <=> D-Glucose 1-phosphate. Starch + Orthophosphate <=> Amylose + D-Glucose 1-phosphate (R02111, EC 2.4.1.1). Catalysed by glycogen phosphorylase: Mbar_A2997, Mbar_A3640.
  Starch <=> Maltose + Dextrin. Starch <=> Dextrin + Maltose (R02112, EC 3.2.1.1). Catalysed by alpha-amylase: Mbar_A0537; alpha-amylase: Mbar_A0538.
  Maltodextrin <=> Maltose. Maltodextrin + H2O <=> Maltose (R11262, EC 3.2.1.1). Catalysed by alpha-amylase: Mbar_A0537; alpha-amylase: Mbar_A0538.
  L-Homoserine <=> O-Succinyl-L-homoserine. Succinyl-CoA + L-Homoserine <=> CoA + O-Succinyl-L-homoserine (R01777, EC 2.3.1.46). Catalysed by homoserine O-acetyltransferase/O-succinyltransferase: Mbar_A2428.
  AMP <=> ADP. ATP + AMP <=> 2 ADP (R00127, EC 2.7.4.3). Catalysed by adenylate kinase: Mbar_A0086; adenylate kinase: Mbar_A0258.
  IMP <=> 1-(5'-Phosphoribosyl)-5-formamido-4-imidazolecarboxamide. IMP + H2O <=> 1-(5'-Phosphoribosyl)-5-formamido-4-imidazolecarboxamide (R01127, EC 3.5.4.10). Catalysed by phosphoribosylaminoimidazolecarboxamide formyltransferase / IMP cyclohydrolase: Mbar_A0571.
  Xanthosine 5'-phosphate <=> Xanthosine. Xanthosine 5'-phosphate + H2O <=> Xanthosine + Orthophosphate (R02719, EC 3.1.3.5). Catalysed by 5'/3'-nucleotidase: Mbar_A1192.
  L-Asparagine <=> L-Aspartate. ATP + L-Aspartate + L-Glutamine + H2O <=> AMP + Diphosphate + L-Asparagine + L-Glutamate (R00578, EC 6.3.5.4). Catalysed by asparagine synthase (glutamine-hydrolysing): Mbar_A2257.
  Ethanol <=> Acetaldehyde. Ethanol + NADP+ <=> Acetaldehyde + NADPH + H+ (R00746, EC 1.1.1.2). Catalysed by alcohol dehydrogenase (NADP+): Mbar_A0771.
  Ethanol <=> Acetaldehyde. Ethanol + NAD+ <=> Acetaldehyde + NADH + H+ (R00754, EC 1.1.1.1). Catalysed by alcohol dehydrogenase: Mbar_A0784.
  5-Phosphoribosylamine <=> 5-Phospho-alpha-D-ribose 1-diphosphate. 5-Phosphoribosylamine + Diphosphate + L-Glutamate <=> L-Glutamine + 5-Phospho-alpha-D-ribose 1-diphosphate + H2O (R01072, EC 2.4.2.14). Catalysed by amidophosphoribosyltransferase: Mbar_A3498.
  L-Leucine <=> 4-Methyl-2-oxopentanoate. L-Leucine + 2-Oxoglutarate <=> 4-Methyl-2-oxopentanoate + L-Glutamate (R01090, EC 2.6.1.42). Catalysed by branched-chain amino acid aminotransferase: Mbar_A0576.
  beta-D-Glucose <=> beta-D-Glucose 6-phosphate. beta-D-Glucose + ADP <=> beta-D-Glucose 6-phosphate + AMP (R09086, EC 2.7.1.147). Catalysed by ADP-dependent phosphofructokinase/glucokinase: Mbar_A2004, Mbar_A2005.
  Homoisocitrate <=> 2-Oxoadipate. Homoisocitrate + NAD+ <=> 2-Oxoadipate + CO2 + NADH + H+ (R01934, EC 1.1.1.87). Catalysed by methanogen homoisocitrate dehydrogenase: Mbar_A0248.
  N-Acetylornithine <=> N-Acetyl-L-glutamate 5-semialdehyde. N-Acetylornithine + 2-Oxoglutarate <=> N-Acetyl-L-glutamate 5-semialdehyde + L-Glutamate (R02283, EC 2.6.1.11). Catalysed by acetylornithine/N-succinyldiaminopimelate aminotransferase: Mbar_A0871, Mbar_A3279.
  5-Phosphoribosylamine <=> 5'-Phosphoribosylglycinamide. ATP + 5-Phosphoribosylamine + Glycine <=> ADP + Orthophosphate + 5'-Phosphoribosylglycinamide (R04144, EC 6.3.4.13). Catalysed by phosphoribosylamine---glycine ligase: Mbar_A3513.
  5'-Phosphoribosylglycinamide <=> 5'-Phosphoribosyl-N-formylglycinamide. 10-Formyltetrahydrofolate + 5'-Phosphoribosylglycinamide <=> Tetrahydrofolate + 5'-Phosphoribosyl-N-formylglycinamide (R04325, EC 2.1.2.2). Catalysed by phosphoribosylglycinamide formyltransferase 1: Mbar_A1295, Mbar_A2317.
  5'-Phosphoribosyl-N-formylglycinamide <=> 2-(Formamido)-N1-(5'-phosphoribosyl)acetamidine. ATP + 5'-Phosphoribosyl-N-formylglycinamide + L-Glutamine + H2O <=> ADP + Orthophosphate + 2-(Formamido)-N1-(5'-phosphoribosyl)acetamidine + L-Glutamate (R04463, EC 6.3.5.3). Catalysed by phosphoribosylformylglycinamidine synthase subunit PurS: Mbar_A2756; phosphoribosylformylglycinamidine synthase subunit PurQ / glutaminase: Mbar_A2755; phosphoribosylformylglycinamidine synthase subunit PurL: Mbar_A0536.
  2-(Formamido)-N1-(5'-phosphoribosyl)acetamidine <=> Aminoimidazole ribotide. ATP + 2-(Formamido)-N1-(5'-phosphoribosyl)acetamidine <=> ADP + Orthophosphate + Aminoimidazole ribotide (R04208, EC 6.3.3.1). Catalysed by phosphoribosylformylglycinamidine cyclo-ligase: Mbar_A0862.
  5-Carboxyamino-1-(5-phospho-D-ribosyl)imidazole <=> 1-(5-Phospho-D-ribosyl)-5-amino-4-imidazolecarboxylate (R07405, EC 5.4.99.18). Catalysed by 5-(carboxyamino)imidazole ribonucleotide mutase: Mbar_A3125.
  1-(5-Phospho-D-ribosyl)-5-amino-4-imidazolecarboxylate <=> 1-(5'-Phosphoribosyl)-5-amino-4-(N-succinocarboxamide)-imidazole. ATP + 1-(5-Phospho-D-ribosyl)-5-amino-4-imidazolecarboxylate + L-Aspartate <=> ADP + Orthophosphate + 1-(5'-Phosphoribosyl)-5-amino-4-(N-succinocarboxamide)-imidazole (R04591, EC 6.3.2.6). Catalysed by phosphoribosylaminoimidazole-succinocarboxamide synthase: Mbar_A0531.
  1-(5'-Phosphoribosyl)-5-amino-4-(N-succinocarboxamide)-imidazole <=> 1-(5'-Phosphoribosyl)-5-amino-4-imidazolecarboxamide. 1-(5'-Phosphoribosyl)-5-amino-4-(N-succinocarboxamide)-imidazole <=> Fumarate + 1-(5'-Phosphoribosyl)-5-amino-4-imidazolecarboxamide (R04559, EC 4.3.2.2). Catalysed by adenylosuccinate lyase: Mbar_A0673.
  1-(5'-Phosphoribosyl)-5-amino-4-imidazolecarboxamide <=> 1-(5'-Phosphoribosyl)-5-formamido-4-imidazolecarboxamide. 10-Formyltetrahydrofolate + 1-(5'-Phosphoribosyl)-5-amino-4-imidazolecarboxamide <=> Tetrahydrofolate + 1-(5'-Phosphoribosyl)-5-formamido-4-imidazolecarboxamide (R04560, EC 2.1.2.3). Catalysed by phosphoribosylaminoimidazolecarboxamide formyltransferase / IMP cyclohydrolase: Mbar_A0571.
  1-(5'-Phosphoribosyl)-5-amino-4-imidazolecarboxamide <=> 1-(5'-Phosphoribosyl)-5-formamido-4-imidazolecarboxamide. Formate + ATP + 1-(5'-Phosphoribosyl)-5-amino-4-imidazolecarboxamide <=> ADP + Orthophosphate + 1-(5'-Phosphoribosyl)-5-formamido-4-imidazolecarboxamide (R06975, EC 6.3.4.23). Catalysed by 5-formaminoimidazole-4-carboxamide-1-(beta)-D-ribofuranosyl 5'-monophosphate synthetase: Mbar_A0288, Mbar_A1334.
  Homoisocitrate <=> (Z)-But-1-ene-1,2,4-tricarboxylate. Homoisocitrate <=> (Z)-But-1-ene-1,2,4-tricarboxylate + H2O (R04371, EC 4.2.1.114). Catalysed by methanogen homoaconitase large subunit: Mbar_A1961; methanogen homoaconitase small subunit: Mbar_A0244, Mbar_A2270.
  alpha-D-Glucose <=> alpha-D-Glucose 6-phosphate. alpha-D-Glucose + ADP <=> alpha-D-Glucose 6-phosphate + AMP (R09085, EC 2.7.1.147). Catalysed by ADP-dependent phosphofructokinase/glucokinase: Mbar_A2004, Mbar_A2005.
  UDP-glucose <=> D-Glucose 1-phosphate. UTP + D-Glucose 1-phosphate <=> Diphosphate + UDP-glucose (R00289, EC 2.7.7.9). Catalysed by UTP--glucose-1-phosphate uridylyltransferase: Mbar_A1121, Mbar_A2905.
  D-Fructose <=> D-Fructose 6-phosphate. ATP + D-Fructose <=> ADP + D-Fructose 6-phosphate (R00760, EC 2.7.1.4). Catalysed by fructokinase: Mbar_A2838.

Other genes on the map
  Mbar_A1396: pyruvate phosphate dikinase [K01006; EC 2.7.9.1]

Modules complete in this genome
  Valine/isoleucine biosynthesis, pyruvate => valine / 2-oxobutanoate => isoleucine (M00019)
  Cysteine biosynthesis, serine => cysteine (M00021)
  Tryptophan biosynthesis, chorismate => tryptophan (M00023)
  C10-C20 isoprenoid biosynthesis, bacteria (M00364)
  C10-C20 isoprenoid biosynthesis, archaea (M00365)
  Leucine biosynthesis, 2-oxoisovalerate => 2-oxoisocaproate (M00432)
  C5 isoprenoid biosynthesis, mevalonate pathway, archaea (M00849)
  Heme biosynthesis, archaea, siroheme => heme (M00847)
  dTDP-L-Rha biosynthesis, Glc-1P => dTDP-L-Rha (M00793)

Related pathways
  Glycolysis / Gluconeogenesis; Citrate cycle (TCA cycle); Pentose phosphate pathway; Ubiquinone and other terpenoid-quinone biosynthesis; Arginine biosynthesis; Purine metabolism; Alanine, aspartate and glutamate metabolism; Glycine, serine and threonine metabolism; Monobactam biosynthesis; Cysteine and methionine metabolism; Valine, leucine and isoleucine degradation; Valine, leucine and isoleucine biosynthesis; Lysine biosynthesis; Carbapenem biosynthesis; Histidine metabolism; Tryptophan metabolism; Phenylalanine, tyrosine and tryptophan biosynthesis; Novobiocin biosynthesis; Starch and sucrose metabolism; Streptomycin biosynthesis; Polyketide sugar unit biosynthesis; Acarbose and validamycin biosynthesis; Glycerophospholipid metabolism; Glyoxylate and dicarboxylate metabolism; Butanoate metabolism; Riboflavin metabolism; Pantothenate and CoA biosynthesis; Porphyrin metabolism; Terpenoid backbone biosynthesis; Biosynthesis of various plant secondary metabolites
